Cardiolipin Biosynthesis CL(i-13:0/a-15:0/i-12:0/i-17:0) (SMP0055705, PW056622)

Organism: Homo sapiens
Category: Disease

Summary
Cardiolipin (CL) is an important component of the inner mitochondrial membrane where it constitutes about 20% of the total lipid composition. It is essential for the optimal function of numerous enzymes that are involved in mitochondrial energy metabolism. (Wikipedia) Cardiolipin biosynthesis occurs mainly in the mitochondria, but there also exists an alternative synthesis route for CDP-diacylglycerol that takes place in the endoplasmic reticulum. This second route may supplement this pathway. All membrane-localized enzymes are coloured dark green in the image. First, dihydroxyacetone phosphate (or glycerone phosphate) from glycolysis is used by the cytosolic enzyme glycerol-3-phosphate dehydrogenase [NAD(+)] to synthesize sn-glycerol 3-phosphate. Second, the mitochondrial outer membrane enzyme glycerol-3-phosphate acyltransferase esterifies an acyl-group to the sn-1 position of sn-glycerol 3-phosphate to form 1-acyl-sn-glycerol 3-phosphate (lysophosphatidic acid or LPA). Third, the enzyme 1-acyl-sn-glycerol-3-phosphate acyltransferase converts LPA into phosphatidic acid (PA or 1,2-diacyl-sn-glycerol 3-phosphate) by esterifying an acyl-group to the sn-2 position of the glycerol backbone. PA is then transferred to the inner mitochondrial membrane to continue cardiolipin synthesis. Fourth, magnesium-dependent phosphatidate cytidylyltransferase catalyzes the conversion of PA into CDP-diacylglycerol. Fifth, CDP-diacylglycerol--glycerol-3-phosphate 3-phosphatidyltransferase synthesizes phosphatidylglycerophosphate (PGP). Sixth, phosphatidylglycerophosphatase and protein-tyrosine phosphatase dephosphorylates PGP to form phosphatidylglycerol (PG). Last, cardiolipin synthase catalyzes the synthesis of cardiolipin by transferring a phosphatidyl group from a second CDP-diacylglycerol to PG. It requires a divalent metal cation cofactor. Newly synthesized cardiolipins undergo remodeling, a process carried out by the enzyme tafazzin. A mutated tafazzin gene disrupts this post-synthetic remodeling and causes Barth syndrome (BTHS), an X-linked human disease (PMID: 16973164). BTHS patients seem to lack acyl specificity and consequently, many potential cardiolipin species can exist (PMID: 16226238).

Proteins
Phosphatidate cytidylyltransferase 2 (CDS2, O95674); Cardiolipin synthase (CRLS1, Q9UJA2); CDP-diacylglycerol--glycerol-3-phosphate 3-phosphatidyltransferase, mitochondrial (PGS1, Q32NB8); Glycerol-3-phosphate acyltransferase 1, mitochondrial (GPAM, Q9HCL2); Glycerol-3-phosphate dehydrogenase [NAD(+)], cytoplasmic (GPD1, P21695); Phosphatidylglycerophosphatase and protein-tyrosine phosphatase 1 (PTPMT1, Q8WUK0); 1-acyl-sn-glycerol-3-phosphate acyltransferase epsilon (AGPAT5, Q9NUQ2)

Metabolites
Anteisopentadecanoyl-CoA; CDP-DG(i-12:0/i-17:0); CDP-DG(i-13:0/a-15:0); CL(i-13:0/a-15:0/i-12:0/i-17:0); Coenzyme A; Cytidine monophosphate; Cytidine triphosphate; Dihydroxyacetone phosphate; Glycerol 3-phosphate; Hydrogen Ion; Isotridecanoyl-CoA; LPA(i-13:0/0:0); NAD; NADH; PA(i-13:0/a-15:0); PG(i-13:0/a-15:0); PGP(i-13:0/a-15:0); Phosphate; Pyrophosphate; Water

Steps
1. NADH + Dihydroxyacetone phosphate + Hydrogen Ion => NAD + Glycerol 3-phosphate; catalysed by Glycerol-3-phosphate dehydrogenase [NAD(+)], cytoplasmic (GPD1)
2. Isotridecanoyl-CoA + Glycerol 3-phosphate => Coenzyme A + LPA(i-13:0/0:0); catalysed by Glycerol-3-phosphate acyltransferase 1, mitochondrial (GPAM)
3. LPA(i-13:0/0:0) + Anteisopentadecanoyl-CoA => Coenzyme A + PA(i-13:0/a-15:0); catalysed by 1-acyl-sn-glycerol-3-phosphate acyltransferase epsilon (AGPAT5)
4. Cytidine triphosphate + PA(i-13:0/a-15:0) => CDP-DG(i-13:0/a-15:0) + Pyrophosphate; catalysed by Phosphatidate cytidylyltransferase 2 (CDS2); EC 2.7.7.41
5. CDP-DG(i-13:0/a-15:0) + Glycerol 3-phosphate => PGP(i-13:0/a-15:0) + Cytidine monophosphate; catalysed by CDP-diacylglycerol--glycerol-3-phosphate 3-phosphatidyltransferase, mitochondrial (PGS1); EC 2.7.8.5
6. PGP(i-13:0/a-15:0) + Water => PG(i-13:0/a-15:0) + Phosphate; catalysed by Phosphatidylglycerophosphatase and protein-tyrosine phosphatase 1 (PTPMT1)
7. CDP-DG(i-12:0/i-17:0) + PG(i-13:0/a-15:0) => Cytidine monophosphate + CL(i-13:0/a-15:0/i-12:0/i-17:0); catalysed by Cardiolipin synthase (CRLS1)

Linked pathways
Glycolysis via Dihydroxyacetone phosphate

References
PMID 16678169, PMID 21173190, PMID 22409430, PMID 18238778, PMID 16460752, PMID 24549054, PMID 7772607, PMID 14702039, PMID 17974005